One subsystem of SRR9274651.asm1 (Gibbons-Lab/2021_microbiome_course_data), a genome-scale metabolic model of an organism or community that the file does not name: 27 reactions and 16 genes.
The model file names no subsystems; reactions are grouped by the subsystem or pathway that their identifiers have in BiGG, VMH, KEGG or MetaCyc, so a group may be only a fragment of its pathway.

1. Acireductone dioxygenase, EC 1.13.11.54
   1,2-Dihydroxy-5-(methylthio)pent-1-en-3-one + O2 => 4-Methylthio-2-oxobutanoate + Formate + H+  (cytosol)
   Rhea 24504, 24505; KEGG R07364; MetaNetX MNXR95227

2. Methionine transaminase, EC 2.6.1.5, 2.6.1.57
   4-Methylthio-2-oxobutanoate + L-Glutamate <=> 2-Oxoglutarate + H+ + L-Methionine  (cytosol)
   Genes: k141_1_371
   Rhea 25796, 25797; KEGG R07396; MetaNetX MNXR95923

3. Methionine adenosyltransferase, EC 2.5.1.6
   ATP + H2O + L-Methionine => S-Adenosyl-L-methionine + Phosphate + Diphosphate  (cytosol)
   Genes: k141_11_135
   Rhea 21080, 21081; KEGG R00177; MetaNetX MNXR101407

4. Cytosine 5 methyltransferase, EC 2.1.1.37
   S-Adenosyl-L-methionine + Cytosine <=> 5-Methylcytosine + S-Adenosyl-L-homocysteine + H+  (cytosol)
   Genes: k141_12_74
   MetaNetX MNXR97062

5. S-adenosylhomocysteine nucleosidase, EC 3.2.2.9
   S-Adenosyl-L-homocysteine + H2O => Adenine + S-Ribosyl-L-homocysteine  (cytosol)
   Genes: k141_11_182 or k141_1_401
   Rhea 17805, 17806; KEGG R00194; MetaNetX MNXR95625

6. S-ribosylhomocysteine cleavage enzyme, EC 4.4.1.21
   S-Ribosyl-L-homocysteine => 4,5-dihydroxy-2,3-pentanedione + L-Homocysteine  (cytosol)
   Genes: k141_11_186
   Rhea 17753, 17754; KEGG R01291; MetaNetX MNXR104026

7. Cystathionine beta synthase, EC 4.2.1.22
   L-Homocysteine + L-Serine => L-Cystathionine + H2O  (cytosol)
   Genes: k141_11_189
   Rhea 10112, 10113; KEGG R01290; MetaNetX MNXR97019

8. Cystathionine g lyase, EC 4.4.1.1
   L-Cystathionine + H2O => 2-Oxobutanoate + L-Cysteine + Ammonium  (cytosol)
   Genes: k141_11_170 or k141_11_188 or k141_11_275
   Rhea 14005, 14006; KEGG R01001; MetaNetX MNXR97012

9. Metb1 (rev), EC 2.5.1.48
   O Acetyl L homoserine + L-Cysteine <=> Acetate + L-Cystathionine + H+  (cytosol)
   Genes: k141_11_170 or k141_11_188
   Rhea 30931, 30932; KEGG R03217; MetaNetX MNXR95637

10. HCYSS2
   Acetate + H+ + L-Homocysteine + Sulfite + Oxidized thioredoxin => O Acetyl L homoserine + Reduced thioredoxin + Thiosulfate  (cytosol)
   Genes: k141_11_69

11. O acetylhomoserine  thiol  lyase, EC 2.5.1.49
   O Acetyl L homoserine + Methanethiol => Acetate + H+ + L-Methionine  (cytosol)
   Genes: k141_11_69 or (k141_11_189 and k141_11_275)
   Rhea 10048, 10049; KEGG R00651; MetaNetX MNXR95634

12. Methionine g lyase, EC 4.4.1.11
   H2O + L-Methionine => 2-Oxobutanoate + Methanethiol + Ammonium  (cytosol)
   Genes: k141_11_170 or k141_11_188 or k141_11_69
   Rhea 23800, 23801; KEGG R00654; MetaNetX MNXR101474

13. MS_1
   L-Homocysteine + 5 Methyltetrahydropteroyltri L glutamate C25H36N8O12 <=> Tetrahydropteroyltri L glutamate C24H34N8O12 + L-Methionine  (cytosol)
   Genes: k141_16_6

14. O acetylhomoserine  thiol  lyase, EC 2.5.1.49
   O Acetyl L homoserine + Hydrogen sulfide => Acetate + H+ + L-Homocysteine  (cytosol)
   Genes: k141_11_188 or k141_11_275 or k141_11_69
   Rhea 27822, 27823; KEGG R01287; MetaNetX MNXR95631

15. Homocysteine S-methyltransferase, EC 2.1.1.10
   S-Adenosyl-L-methionine + L-Homocysteine => S-Adenosyl-L-homocysteine + H+ + L-Methionine  (cytosol)
   Genes: k141_10_138
   Rhea 21820, 21821; KEGG R00650; MetaNetX MNXR100577

16. Homocysteine Methyltransferase, EC 2.1.1.10
   L-Homocysteine + S-Methyl-L-methionine => H+ + 2 L-Methionine  (cytosol)
   Rhea 26337, 26338; KEGG R11063; MetaNetX MNXR100578

17. Methionine synthase, EC 2.1.1.13
   5-Methyltetrahydrofolate + L-Homocysteine => H+ + L-Methionine + 5,6,7,8-Tetrahydrofolate  (cytosol)
   Genes: k141_12_138
   Rhea 11172, 11173; KEGG R00946; MetaNetX MNXR101481

18. 5 methyltetrahydropteroyltriglutamate homocysteine S methyltransferase, EC 2.1.1.14
   L-Homocysteine + 5 Methyltetrahydropteroyltri L glutamate C25H36N8O12 => Tetrahydropteroyltri L glutamate C24H34N8O12 + L-Methionine  (cytosol)
   Genes: k141_12_138
   Rhea 21196, 21197; KEGG R04405; MetaNetX MNXR101555

19. O succinylhomoserine lyase  H2S, EC 2.5.1.-, 2.5.1.48
   Hydrogen sulfide + O-Succinyl-L-homoserine <=> L-Homocysteine + Succinate + H+  (cytosol)
   Genes: k141_11_170 or k141_11_69
   Rhea 27826, 27827; KEGG R01288; MetaNetX MNXR104382

20. O-succinylhomoserine lyase (H2S), EC 2.5.1.-, 2.5.1.48
   Hydrogen sulfide + O-Succinyl-L-homoserine <=> H+ + L-Homocysteine + Succinate  (cytosol)
   Genes: k141_11_188 or k141_11_69
   Rhea 27826, 27827; KEGG R01288; MetaNetX MNXR104382

21. L-methionine-S-oxide reductase, EC 1.8.4.13, 1.8.4.14
   L-Methionine Sulfoxide + Reduced thioredoxin => H2O + L-Methionine + Oxidized thioredoxin  (cytosol)
   KEGG R02025; MetaNetX MNXR101484

22. L-methionine-R-sulfoxide reductase, EC 1.8.4.14
   L-methionine-R-sulfoxide + Reduced thioredoxin => H2O + L-Methionine + Oxidized thioredoxin  (cytosol)
   KEGG R07608; MetaNetX MNXR138594

23. Cystathionine b-lyase, EC 4.4.1.8
   L-Cystathionine + H2O => L-Homocysteine + Ammonium + Pyruvate  (cytosol)
   Genes: k141_11_170 or k141_11_188 or k141_11_20
   Rhea 13965, 13966; KEGG R01286; MetaNetX MNXR96469

24. O-succinylhomoserine lyase (L-cysteine), EC 2.5.1.48
   L-Cysteine + O-Succinyl-L-homoserine => L-Cystathionine + H+ + Succinate  (cytosol)
   Genes: k141_11_170 or k141_11_188 or k141_11_275 or k141_11_69
   Rhea 20397, 20398; KEGG R03260; MetaNetX MNXR104380

25. Homoserine O trans acetylase, EC 2.3.1.31
   Acetyl-CoA + L-Homoserine => O Acetyl L homoserine + Coenzyme A  (cytosol)
   Genes: k141_11_69 or k141_1_53
   Rhea 13701, 13702; KEGG R01776; MetaNetX MNXR100736

26. Homoserine O-succinyltransferase, EC 2.3.1.46
   L-Homoserine + Succinyl-CoA => Coenzyme A + O-Succinyl-L-homoserine  (cytosol)
   Genes: k141_1_53
   Rhea 22008, 22009; KEGG R01777; MetaNetX MNXR100741

27. O succinylhomoserine lyase  elimination   reversible, EC 2.5.1.48, 4.2.99.9
   H2O + O-Succinyl-L-homoserine => 2-Oxobutanoate + H+ + Ammonium + Succinate  (cytosol)
   Genes: k141_11_170 or k141_11_188
   KEGG R00999; MetaNetX MNXR104384

Genes: k141_11_182, k141_1_401, k141_11_69, k141_11_189, k141_11_275, k141_11_188, k141_1_371, k141_11_170, k141_11_20, k141_12_74, k141_10_138, k141_1_53, k141_11_135, k141_12_138, k141_16_6, k141_11_186

Subsystem: Methionine Metabolism